AGORA2 Bacillus cereus F837, a genome-scale metabolic model of Bacillus cereus F837: subsystems with one or two reactions

- 1-Hydroxy-2-naphthoate + 2 H+ + NADH + O2 => 1,2-Naphthalenediol + CO2 + H2O + NAD+ in the cytosol. Salicylate hydroxylase (EC 1.14.13.1), encoded by BCF_RS10700.
- H+ + NADH + O2 + Salicylic acid, o-Hydroxybenzoic acid => Catechol + CO2 + H2O + NAD+ in the cytosol. salicylate,NADH:oxygen oxidoreductase (1-hydroxylating, decarboxylating) (EC 1.14.13.1), encoded by BCF_RS10700.
Subsystem: Polycyclic aromatic hydrocarbon degradation

- ATP + Dimethylallyl diphosphate + H+ <=> Isopentenyladenosine-5-triphosphate + Diphosphate in the cytosol. 2-Isopentenyl-diphosphate:ATP delta2-isopentenyltransferase, encoded by BCF_RS00405 or WP_025985130.1.
- ADP + Dimethylallyl diphosphate + H+ <=> Isopnetenyladenosine-5-diphosphate + Diphosphate in the cytosol. 2-Isopentenyl-diphosphate:ADP delta2-isopentenyltransferase, encoded by WP_025985130.1 or BCF_RS00405.
Subsystem: Zeatin biosynthesis

- 2-Oxocarboxylate + D-arginine <=> 5-Guanidino-2-oxopentanoate + D-Amino acid + H+ in the cytosol. D-Arginine:2-oxoglutarate aminotransferase, encoded by WP_000648373.1 or WP_000312968.1.
- 2-Oxocarboxylate + D-ornithinium(1+) <=> 5-amino-2-oxopentanoic acid + D-Amino acid + H+ in the cytosol. D-Ornithine:2-oxoglutarate aminotransferase, encoded by WP_000648373.1 or WP_000312968.1.
Subsystem: D-Arginine and D-ornithine metabolism

- (Hydroxymethylphenyl)succinyl-CoA + NAD+ <=> Benzoylsuccinyl-CoA + H+ + NADH in the cytosol. (3S)-3-Hydroxyacyl-CoA:NAD+ oxidoreductase, encoded by BCF_RS24780 or WP_000486385.1.
- 4-Methylmuconolactone <=> 3-Methylmuconolactone in the cytosol. 4-Carboxymethyl-4-methylbut-2-en-1,4-olide methylmutase, encoded by WP_000839367.1.
Subsystem: Toluene degradation

- 3-hydroxypropanoyl-CoA(4-) <=> H2O + acryloyl-CoA(4-) in the cytosol. 3-Hydroxypropionyl-CoA hydro-lyase, encoded by WP_000025006.1 or WP_000914176.1 or WP_002002561.1 or BCF_RS22250 or WP_000454168.1 or WP_000911296.1 or WP_000787373.1 or WP_000445568.1.
- 3-hydroxypropanoyl-CoA(4-) + ADP + phosphate <=> 3-hydroxypropionate + ATP + CoA in the cytosol. 3-Hydroxypropionyl-CoA Synthatase, encoded by BCF_RS11560 or WP_000134899.1.
Subsystem: Carbon fixation pathways in prokaryotes

- 2-Aminobut-2-enoate + H2O <=> 2-Oxobutanoate + Ammonium in the cytosol. 2-Aminobut-2-enoate aminohydrolase (spontaneous), encoded by WP_001046594.1.
Subsystem: Glycine, serine and threonine metabolism

- Acetyl-CoA + Pseudotropine <=> Acetylpseudotropine + CoA in the cytosol. acetyl-CoA:pseudotropine O-acetyltransferase, encoded by BCF_RS20340 or WP_000763076.1.
- Acyl coenzyme A + Pseudotropine <=> CoA + H+ + O-Acylpseudotropine in the cytosol. acyl-CoA:pseudotropine O-acyltransferase, encoded by WP_000763076.1 or BCF_RS20340.
Subsystem: Tropane, piperidine and pyridine alkaloid biosynthesis

- (2-Aminoethyl)phosphonate + Pyruvate => L-alanine + Phosphonoacetaldehyde in the cytosol. 2 aminoethylphosphonate pyruvate transaminase (EC 2.6.1.37), encoded by BCF_RS06590.
Subsystem: Phosphonate and phosphinate metabolism

- 17-O-Acetylnorajmaline + NADP+ <=> 1,2-Dihydrovomilenine + 2 H+ + NADPH in the cytosol. 17-O-acetylnorajmaline:NADP+ oxidoreductase, encoded by WP_000282579.1 or WP_000283332.1.
Subsystem: Indole alkaloid biosynthesis

- Biuret + H2O <=> Allophanate + Ammonium in the cytosol. biuret amidohydrolase, encoded by BCF_RS19350 or BCF_RS18805 or WP_000957058.1 or WP_000279473.1.
- Biuret + H2O + H+ <=> CO2 + Ammonium + Urea in the cytosol. Biuret amidohydrolase, encoded by WP_000279473.1 or WP_000957058.1 or BCF_RS18805 or BCF_RS19350.
Subsystem: Atrazine degradation

- (3S)-Citryl-CoA <=> Acetyl-CoA + H+ + Oxaloacetate in the cytosol. (3S)-citryl-CoA oxaloacetate-lyase (acetyl-CoA-forming), encoded by BCF_RS00400.
Subsystem: C5-branched dibasic acid metabolism

- 25(S)-trihydroxycoprostanoyl-CoA + NAD+ <=> 3a,7a-Dihydroxy-5b-24-oxocholestanoyl-CoA + H+ + NADH in the cytosol. 3alpha,7alpha,24-trihydroxy-5beta-cholestanoyl-CoA oxidoreductase (NAD), encoded by WP_000486385.1 or BCF_RS24780.
- Ergosterol + NADP+ <=> Ergosta-5,7,22,24,(28)-tetraen-3beta-ol + H+ + NADPH in the cytosol. ergosterol:NADP+ D24(241)-oxidoreductase, encoded by WP_000008054.1.
Subsystem: Steroid metabolism

- 2,3-Dimethylmalate <=> Propionate + Pyruvate in the cytosol. 2,3-Dimethylmalate pyruvate-lyase, encoded by WP_000963876.1.
Subsystem: Nicotine degradation

- L-Glutamyl-tRNA(Glu) + H+ + NADPH => L-Glutamate 1-semialdehyde + NADP+ + tRNA (Glu) in the cytosol. glutamyl-tRNA reductase (EC 1.2.1.70), encoded by WP_000547860.1 or BCF_RS21960.
- ATP + L-glutamate + tRNA (Glu) => AMP + L-Glutamyl-tRNA(Glu) + Diphosphate in the cytosol. Glutamyl-tRNA synthetase (EC 6.1.1.17), encoded by BCF_RS00555.
Subsystem: tRNA Charging

- gibberellin A1(1-) + H2O => GA2 + D-Galactose in the cytosol. Beta-Galactosidase (EC 3.2.1.23), encoded by BCF_RS01670.
Subsystem: Glycosphingolipid metabolism

- 5(S)-HPETE(1-) + 2 Reduced glutathione => 5(S)-HETE + Oxidized glutathione + H2O in the cytosol. Glutathione Peroxidase (EC 1.11.1.9), encoded by WP_000219438.1.
Subsystem: Arachidonic acid metabolism

- H2O + Isochorismate => 2,3-Dihydro-2,3-dihydroxybenzoate + Pyruvate in the cytosol. isochorismatase (EC 3.3.2.1), encoded by WP_001007278.1 or WP_000709762.1 or WP_041184332.1 or WP_000844895.1 or BCF_RS15845 or BCF_RS14200 or WP_000806346.1 or BCF_RS14195 or BCF_RS07900 or WP_001064618.1 or WP_000798719.1 or WP_000816782.1 or BCF_RS01805.
- Isochorismate => Pyruvate + Salicylic acid, o-Hydroxybenzoic acid in the cytosol. Isochorismate pyruvate-lyase (salicylate-forming) (EC 4.1.99.-), encoded by WP_000802097.1 or BCF_RS20545.
Subsystem: Biosynthesis of siderophore group nonribosomal peptides

- L-cysteate(1-) + H+ => CO2 + Taurine in the cytosol. 3-Sulfoalanine Carboxy-Lyase (EC 4.1.1.15, 4.1.1.29), encoded by WP_001073001.1 or WP_000084880.1 or BCF_RS19285.
- L-arginine + Taurine <=> Ornithine + Taurocyamine in the cytosol. L-arginine:taurine amidinotransferase, encoded by BCF_RS16435 or WP_000667676.1 or BCF_RS03415 or WP_000667661.1.
Subsystem: Taurine and hypotaurine metabolism

- Protein serine <=> [Protein]-D-serine in the cytosol. [Protein]-L-serine epimerase, encoded by BCF_RS04380 or WP_000774002.1 or BCF_RS22050.
- ATP + Protein histidine => ADP + H+ + Protein N-pros-phosphohistidine in the cytosol. ATP:protein-L-histidine N(pi)-phosphotransferase, encoded by BCF_RS22855 or WP_000034580.1.
Subsystem: Histone phosphorylation

- cis-2-Methyl-5-isopropylhexa-2,5-dienal + H2O + NAD+ <=> cis-2-Methyl-5-isopropylhexa-2,5-dienoic acid + 2 H+ + NADH in the cytosol. cis-2-Methyl-5-isopropylhexa-2,5-dienal dehydrogenase, encoded by WP_001290630.1 or WP_000414849.1 or BCF_RS11915 or BCF_RS18455.
- H2O + NAD+ + trans-2-Methyl-5-isopropylhexa-2,5-dienal <=> 2 H+ + NADH + trans-2-Methyl-5-isopropylhexa-2,5-dienoic acid in the cytosol. trans-2-Methyl-5-isopropylhexa-2,5-dienal dehydrogenase, encoded by WP_001290630.1 or BCF_RS11915 or BCF_RS18455 or WP_000414849.1.
Subsystem: Limonene and pinene degradation

- H2O + N-Methyl-2-oxoglutaramate <=> 2-Oxoglutarate + methylammonium in the cytosol. N-Methyl-2-oxoglutaramate methylamidohydrolase, encoded by WP_000425829.1 or WP_000877258.1 or WP_000759456.1.
Subsystem: Primary amine metabolism

- (Z)-Phenylacetaldehyde oxime <=> Benzyl cyanide + H2O in the cytosol. (Z)-phenylacetaldehyde-oxime hydro-lyase, encoded by WP_000390600.1 or BCF_RS10090 or BCF_RS01425 or WP_001995140.1.
Subsystem: Cyanoamino acid metabolism

- H2O + Phosphonoacetaldehyde => Acetaldehyde + phosphate in the cytosol. phosphonoacetaldehyde hydrolase (EC 3.11.1.1), encoded by BCF_RS06585 or WP_000687367.1.
Subsystem: Aminophosphonate metabolism

- H2O + Diphosphate => H+ + 2 phosphate in the cytosol. Inorganic Diphosphatase (EC 3.6.1.1), encoded by (WP_000416849.1 or BCF_RS13575) or WP_000067038.1.
Subsystem: Oxidative phosphorylation

- ATP + Lipoate <=> lipoyl-AMP(1-) + Diphosphate in the cytosol. RE1944 (EC 2.3.1.65), encoded by BCF_RS05450.
Subsystem: Lipoate metabolism

- H2O + Sedoheptulose 1,7-bisphosphate => phosphate + Sedoheptulose 7-phosphate in the cytosol. Sedoheptulose 1,7-bisphosphate 1-phosphohydrolase, encoded by WP_000861814.1.
Subsystem: Carbon fixation in photosynthetic organisms

- ATP + Dephospho-CoA + H+ <=> Adenine + 2-(5-triphosphoribosyl)-3-dephospho-CoA in the cytosol. triphosphoribosyl-dephospho-CoA synthase, encoded by BCF_RS18930 or WP_000517539.1 or BCF_RS26245.
- H2O + Peptide-L-methionine + Oxidized thioredoxin <=> Peptide-L-methionine (R)-S-oxide + Reduced thioredoxin in the cytosol. Peptide-methionine thioredoxin-disulfide S-oxidoreductase, encoded by BCF_RS26845.
Subsystem: Others